Cardiolipin Biosynthesis CL(a-13:0/a-17:0/a-25:0/i-21:0)[rac] (SMP0418790)

Organism: Mus musculus
Category: Metabolite Pathway / Metabolic

Reactions among these elements:
1. Dihydroxyacetone phosphate + NADH => Glycerol 3-phosphate + NAD; enzyme: Glycerol-3-phosphate dehydrogenase [NAD(+)], cytoplasmic (Gpd1)
2. Anteisotridecanoyl-CoA + Glycerol 3-phosphate => Coenzyme A + LysoPA(a-13:0/0:0); enzyme: Glycerol-3-phosphate acyltransferase
3. LysoPA(a-13:0/0:0) + Anteisoheptadecanoyl-CoA => PA(a-13:0/a-17:0) + Coenzyme A; enzyme: 1-Acyl-sn-glycerol-3-phosphate acyltransferase epsilon
4. Cytidine triphosphate + PA(a-13:0/a-17:0) => Pyrophosphate + CDP-DG(a-13:0/a-17:0); enzyme: Phosphatidate cytidylyltransferase 2
5. CDP-DG(a-13:0/a-17:0) + Glycerol 3-phosphate => PGP(a-13:0/a-17:0) + Cytidine monophosphate; enzyme: CDP-diacylglycerol--glycerol-3-phosphate 3-phosphatidyltransferase, mitochondrial

Proteins:
Glycerol-3-phosphate dehydrogenase [NAD(+)], cytoplasmic (Gpd1, P13707); Glycerol-3-phosphate dehydrogenase [NAD(+)], cytoplasmic (Gpd1, Q5DTS5); 1-Acyl-sn-glycerol-3-phosphate acyltransferase epsilon (Agpat5, Q9D1E8); 1-acyl-sn-glycerol-3-phosphate acyltransferase epsilon (Agpat5, Q8CGN6); Phosphatidate cytidylyltransferase 2 (Cds2, Q99L43); Phosphatidate cytidylyltransferase 2 (Cds2, Q6NSU1); CDP-diacylglycerol--glycerol-3-phosphate 3-phosphatidyltransferase, mitochondrial (Pgs1, Q8BHF7); CDP-diacylglycerol--glycerol-3-phosphate 3-phosphatidyltransferase, mitochondrial (Pgs1, Q8R4R7); Phosphatidylglycerophosphatase and protein-tyrosine phosphatase 1 (Ptpmt1, Q66GT5); Phosphatidylglycerophosphatase and protein-tyrosine phosphatase 1 (Ptpmt1, Q9D622); Glycerol-3-phosphate acyltransferase; Cardiolipin synthase

Genes in the diagram:
Gpam, Crls1

Metabolites:
Anteisoheptadecanoyl-CoA; Anteisotridecanoyl-CoA; CDP-DG(a-13:0/a-17:0); CDP-DG(a-25:0/i-21:0); Coenzyme A; Cytidine monophosphate; Cytidine triphosphate; Dihydroxyacetone phosphate; Glycerol 3-phosphate; Hydrogen Ion; LysoPA(a-13:0/0:0); NAD; NADH; PA(a-13:0/a-17:0); PG(16:0/16:0); PGP(a-13:0/a-17:0); Phosphate; Pyrophosphate; Water

Summary:
Cardiolipin (CL) is an important component of the inner mitochondrial membrane where it constitutes about 20% of the total lipid composition. It is essential for the optimal function of numerous enzymes that are involved in mitochondrial energy metabolism (Wikipedia). Cardiolipin biosynthesis occurs mainly in the mitochondria, but there also exists an alternative synthesis route for CDP-diacylglycerol that takes place in the endoplasmic reticulum. This second route may supplement this pathway. All membrane-localized enzymes are coloured dark green in the image. First, dihydroxyacetone phosphate (or glycerone phosphate) from glycolysis is used by the cytosolic enzyme glycerol-3-phosphate dehydrogenase [NAD(+)] to synthesize sn-glycerol 3-phosphate. Second, the mitochondrial outer membrane enzyme glycerol-3-phosphate acyltransferase esterifies an acyl-group to the sn-1 position of sn-glycerol 3-phosphate to form 1-acyl-sn-glycerol 3-phosphate (lysophosphatidic acid or LPA). Third, the enzyme 1-acyl-sn-glycerol-3-phosphate acyltransferase converts LPA into phosphatidic acid (PA or 1,2-diacyl-sn-glycerol 3-phosphate) by esterifying an acyl-group to the sn-2 position of the glycerol backbone. PA is then transferred to the inner mitochondrial membrane to continue cardiolipin synthesis. Fourth, magnesium-dependent phosphatidate cytidylyltransferase catalyzes the conversion of PA into CDP-diacylglycerol. Fifth, CDP-diacylglycerol--glycerol-3-phosphate 3-phosphatidyltransferase synthesizes phosphatidylglycerophosphate (PGP). Sixth, phosphatidylglycerophosphatase and protein-tyrosine phosphatase dephosphorylates PGP to form phosphatidylglycerol (PG). Last, cardiolipin synthase catalyzes the synthesis of cardiolipin by transferring a phosphatidyl group from a second CDP-diacylglycerol to PG. It requires a divalent metal cation cofactor.

References:
PMID 3027100, PMID 3755721, PMID 3015943, PMID 1721057, PMID 16682971, PMID 16141072